Glycerophospholipid metabolism in Pseudomonas stutzeri ATCC 14405 CCUG 16156 (part 1 of 2)
Subsystem of AGORA2 Pseudomonas stutzeri ATCC 14405 CCUG 16156, a genome-scale metabolic model of Pseudomonas stutzeri ATCC 14405 CCUG 16156, version 2.01. It holds 181 reactions and 28 genes.
Reactions are grouped by the subsystem they have in other AGORA2 strains.

1. 14-methyl-hexa-decanoyl-ACP[acyl-carrier-protein] transferase, EC 2.3.1.180
   14-methyl-hexa-decanoyl-ACP + CoA ⇌ acyl carrier protein + fa12coa,Anteiso-C17:0 CoA Anteisoheptadecanoyl-CoA  (cytoplasm)
   Genes: PSTZOBELL_RS06375 or PSTZOBELL_RS12775

2. 2-methylbutanoyl-CoA[acyl-carrier-protein] transferase, EC 2.3.1.180
   2-methylbutanoyl-CoA(4-) + acyl carrier protein ⇌ 2-methylbutanoyl-ACP,2-methylbutyryl-ACP + CoA  (cytoplasm)
   Genes: PSTZOBELL_RS12775 or PSTZOBELL_RS06375

3. 12-methyl-tetra-decanoyl-ACP[acyl-carrier-protein] transferase, EC 2.3.1.180
   12-methyl-tetra-decanoyl-ACP + CoA ⇌ acyl carrier protein + fa4coa,Anteiso-C15:0 CoA Anteisopentadecanoyl-CoA  (cytoplasm)
   Genes: PSTZOBELL_RS12775 or PSTZOBELL_RS06375

4. 2-methylpropionyl-CoA[acyl-carrier-protein] transferase, EC 2.3.1.180
   acyl carrier protein + isobutyryl-CoA(4-) ⇌ 2-methylpropionyl-ACP,isobutyryl-ACP + CoA  (cytoplasm)
   Genes: PSTZOBELL_RS06375 or PSTZOBELL_RS12775

5. 14-methyl-pentadecanoyl-ACP[acyl-carrier-protein] transferase, EC 2.3.1.180
   14-methyl-pentadecanoyl-ACP + CoA ⇌ acyl carrier protein + fa6coa,Iso-C16:0 CoA Isohexadecanoyl-CoA  (cytoplasm)
   Genes: PSTZOBELL_RS12775 or PSTZOBELL_RS06375

6. 15-methyl-hexa-decanoyl-ACP[acyl-carrier-protein] transferase, EC 2.3.1.180
   15-methyl-hexa-decanoyl-ACP + CoA ⇌ acyl carrier protein + fa11coa, Iso-C17:0 CoA Isoheptadecanoyl-CoA  (cytoplasm)
   Genes: PSTZOBELL_RS12775 or PSTZOBELL_RS06375

7. 13-methyl-tetra-decanoyl-ACP[acyl-carrier-protein] transferase, EC 2.3.1.180
   13-methyl-tetra-decanoyl-ACP + CoA ⇌ acyl carrier protein + fa3coa,Iso-C15:0 CoA Isopentadecanoyl-CoA  (cytoplasm)
   Genes: PSTZOBELL_RS12775 or PSTZOBELL_RS06375

8. 12-methyl-tridecanoyl-ACP[acyl-carrier-protein] transferase, EC 2.3.1.180
   12-methyl-tridecanoyl-ACP + CoA ⇌ acyl carrier protein + fa1coa,Iso-C14:0 CoA Isotetradecanoyl-CoA  (cytoplasm)
   Genes: PSTZOBELL_RS12775 or PSTZOBELL_RS06375

9. 3-methylbutanoyl-CoA[acyl-carrier-protein] transferase, EC 2.3.1.180
   acyl carrier protein + Isovaleryl-CoA ⇌ 3-methylbutanoyl-ACP,isovaleryl-ACP + CoA  (cytoplasm)
   Genes: PSTZOBELL_RS12775 or PSTZOBELL_RS06375

10. hexadecanoyl-ACP[acyl-carrier-protein] transferase, EC 2.3.1.180
   CoA + Palmitoyl-ACP (n-C16:0ACP) ⇌ acyl carrier protein + Palmitoyl-CoA (n-C16:0CoA)  (cytoplasm)
   Genes: PSTZOBELL_RS06375 or PSTZOBELL_RS12775

11. stearyl-ACP[acyl-carrier-protein] transferase, EC 2.3.1.180
   CoA + Octadecanoyl-ACP (n-C18:0ACP) ⇌ acyl carrier protein + Stearoyl-CoA (n-C18:0CoA)  (cytoplasm)
   Genes: PSTZOBELL_RS06375 or PSTZOBELL_RS12775

12. tetradecanoyl-ACP[acyl-carrier-protein] transferase, EC 2.3.1.180
   CoA + Myristoyl-ACP (n-C14:0ACP) ⇌ acyl carrier protein + Tetradecanoyl-CoA (n-C14:0CoA)  (cytoplasm)
   Genes: PSTZOBELL_RS06375 or PSTZOBELL_RS12775

13. myristoyl-1-acylglycerol-3-phosphate O-acyltransferase, EC 2.3.1.51
   1-tetradecanoyl-sn-glycerol 3-phosphate + Tetradecanoyl-CoA (n-C14:0CoA) → CoA + 1,2-ditetradecanoyl-sn-glycerol 3-phosphate  (cytoplasm)
   Genes: PSTZOBELL_RS14670 or PSTZOBELL_RS20635 or PSTZOBELL_RS14920

14. CDP-diacylglycerol synthetase (n-C14:0), EC 2.7.7.41
   CTP + H+ + 1,2-ditetradecanoyl-sn-glycerol 3-phosphate → CDP-1,2-ditetradecanoylglycerol + Diphosphate  (cytoplasm)
   Genes: PSTZOBELL_RS20185 or PSTZOBELL_RS14675

15. Phosphatidylglycerol synthase (n-C14:0), EC 2.7.8.5
   CDP-1,2-ditetradecanoylglycerol + Glycerol 3-phosphate → CMP + H+ + Phosphatidylglycerophosphate (ditetradecanoyl, n-C14:0)  (cytoplasm)
   Genes: PSTZOBELL_RS14665 or PSTZOBELL_RS17230

16. phosphatidylglycerol phosphate phosphatase (n-C14:0), EC 3.1.3.27
   H2O + Phosphatidylglycerophosphate (ditetradecanoyl, n-C14:0) → Phosphatidylglycerol (ditetradecanoyl, n-C14:0) + phosphate  (cytoplasm)
   Genes: PSTZOBELL_RS05995 or PSTZOBELL_RS06775

17. myristoyl-cardiolipin synthase, EC 2.7.8.-
   2 Phosphatidylglycerol (ditetradecanoyl, n-C14:0) ⇌ cardiolipin (tetratetradecanoyl, n-C14:0) + Glycerol  (cytoplasm)
   Genes: PSTZOBELL_RS11775 or PSTZOBELL_RS17500 or PSTZOBELL_RS00450 or PSTZOBELL_RS20650

18. palmitoyl-cardiolipin synthase, EC 2.7.8.-
   2 Phosphatidylglycerol (dihexadecanoyl, n-C16:0) ⇌ cardiolipin (tetrahexadecanoyl, n-C16:0) + Glycerol  (cytoplasm)
   Genes: PSTZOBELL_RS00450 or PSTZOBELL_RS20650 or PSTZOBELL_RS11775 or PSTZOBELL_RS17500

19. stearoyl-cardiolipin synthase, EC 2.7.8.-
   2 Phosphatidylglycerol (dioctadecanoyl, n-C18:0) ⇌ cardiolipin (tetraoctadecanoyl, n-C18:0) + Glycerol  (cytoplasm)
   Genes: PSTZOBELL_RS11775 or PSTZOBELL_RS17500 or PSTZOBELL_RS00450 or PSTZOBELL_RS20650

20. anteisopentadecanoyl-cardiolipin synthase, EC 2.7.8.-
   2 Phosphatidylglycerol (12-methyl-tetradecanoyl, anteiso-C15) ⇌ cardiolipin (12-methyl-tetradecanoyl, anteiso-C15) + Glycerol  (cytoplasm)
   Genes: PSTZOBELL_RS11775 or PSTZOBELL_RS17500 or PSTZOBELL_RS20650 or PSTZOBELL_RS00450

21. anteisoheptadecanoyl-cardiolipin synthase, EC 2.7.8.-
   2 Phosphatidylglycerol (14-methyl-hexadecanoyl, anteiso-C17) ⇌ cardiolipin (14-methyl-hexadecanoyl, anteiso-C17) + Glycerol  (cytoplasm)
   Genes: PSTZOBELL_RS17500 or PSTZOBELL_RS11775 or PSTZOBELL_RS00450 or PSTZOBELL_RS20650

22. isotetradecanoyl-cardiolipin synthase, EC 2.7.8.-
   2 Phosphatidylglycerol (12-methyltridecanoyl, iso-C14) ⇌ cardiolipin (12-methyl-tridecanoyl, iso-C14) + Glycerol  (cytoplasm)
   Genes: PSTZOBELL_RS20650 or PSTZOBELL_RS00450 or PSTZOBELL_RS17500 or PSTZOBELL_RS11775

23. isopentadecanoyl-cardiolipin synthase, EC 2.7.8.-
   2 Phosphatidylglycerol (13-methyltetradecanoyl, iso-C15) ⇌ cardiolipin (13-methyl-tetradecanoyl, iso-C15) + Glycerol  (cytoplasm)
   Genes: PSTZOBELL_RS20650 or PSTZOBELL_RS00450 or PSTZOBELL_RS11775 or PSTZOBELL_RS17500

24. isohexadecanoyl-cardiolipin synthase, EC 2.7.8.-
   2 Phosphatidylglycerol (14-methylpentadecanoyl, iso-C16) ⇌ cardiolipin (14-methyl-pentadecanoyl, iso-C16) + Glycerol  (cytoplasm)
   Genes: PSTZOBELL_RS17500 or PSTZOBELL_RS11775 or PSTZOBELL_RS20650 or PSTZOBELL_RS00450

25. isoheptadecanoyl-cardiolipin synthase, EC 2.7.8.-
   2 Phosphatidylglycerol (15-methyl-hexadecanoyl, iso-C17) ⇌ cardiolipin (15-methyl-hexadecanoyl, iso-C17) + Glycerol  (cytoplasm)
   Genes: PSTZOBELL_RS11775 or PSTZOBELL_RS17500 or PSTZOBELL_RS00450 or PSTZOBELL_RS20650

26. Glycerol Kinase, EC 2.7.1.30
   ATP + Glycerol → ADP + Glycerol 3-phosphate + H+  (cytoplasm)
   Genes: PSTZOBELL_RS05305

27. glycerol-3-phosphate acyltransferase (C12:0), EC 2.3.1.15
   Dodecanoyl-ACP (n-C12:0ACP) + Glycerol 3-phosphate → 1-acyl-sn-glycerol 3-phosphate(2-) + acyl carrier protein  (cytoplasm)
   Genes: PSTZOBELL_RS13185 or (PSTZOBELL_RS12275 and PSTZOBELL_RS12780)

28. 1-tetradecanoyl-sn-glycerol 3-phosphate O-acyltransferase (n-C12:0), EC 2.3.1.51
   1-acyl-sn-glycerol 3-phosphate(2-) + Dodecanoyl-ACP (n-C12:0ACP) → acyl carrier protein + 1,2-didodecanoyl-sn-glycerol 3-phosphate  (cytoplasm)
   Genes: PSTZOBELL_RS14920 or PSTZOBELL_RS14670 or PSTZOBELL_RS20635

29. CDP-diacylglycerol synthetase (n-C12:0), EC 2.7.7.41
   CTP + H+ + 1,2-didodecanoyl-sn-glycerol 3-phosphate → CDP-1,2-didodecanoylglycerol + Diphosphate  (cytoplasm)
   Genes: PSTZOBELL_RS20185 or PSTZOBELL_RS14675

30. Phosphatidylglycerol synthase (n-C12:0), EC 2.7.8.5
   CDP-1,2-didodecanoylglycerol + Glycerol 3-phosphate → CMP + H+ + Phosphatidylglycerophosphate (didodecanoyl, n-C12:0)  (cytoplasm)
   Genes: PSTZOBELL_RS17230 or PSTZOBELL_RS14665

31. phosphatidylglycerol phosphate phosphatase (n-C14:0), EC 3.1.3.27
   H2O + Phosphatidylglycerophosphate (didodecanoyl, n-C12:0) → Phosphatidylglycerol (didodecanoyl, n-C12:0) + phosphate  (cytoplasm)
   Genes: PSTZOBELL_RS05995 or PSTZOBELL_RS06775

32. Phosphatidylserine syntase (n-C12:0), EC 2.7.8.8
   CDP-1,2-didodecanoylglycerol + L-serine → CMP + H+ + phosphatidylserine (didodecanoyl, n-C12:0)  (cytoplasm)
   Genes: PSTZOBELL_RS00755

33. Phosphatidylserine decarboxylase (n-C12:0), EC 4.1.1.65
   H+ + phosphatidylserine (didodecanoyl, n-C12:0) → CO2 + phosphatidylethanolamine (didodecanoyl, n-C12:0)  (cytoplasm)
   Genes: PSTZOBELL_RS18085

34. Lysophospholipase L1 (2-acylglycerophosphotidate, n-C12:0), EC 3.1.1.5
   1-acyl-sn-glycerol 3-phosphate(2-) + H2O → laurate + Glycerol 3-phosphate + H+  (cytoplasm)
   Genes: PSTZOBELL_RS07790

35. glycerol-3-phosphate acyltransferase (C14:0), EC 2.3.1.15
   Glycerol 3-phosphate + Myristoyl-ACP (n-C14:0ACP) → 1-tetradecanoyl-sn-glycerol 3-phosphate + acyl carrier protein  (cytoplasm)
   Genes: PSTZOBELL_RS13185 or (PSTZOBELL_RS12780 and PSTZOBELL_RS12275)

36. 1-tetradecanoyl-sn-glycerol 3-phosphate O-acyltransferase (n-C14:0), EC 2.3.1.51
   1-tetradecanoyl-sn-glycerol 3-phosphate + Myristoyl-ACP (n-C14:0ACP) → acyl carrier protein + 1,2-ditetradecanoyl-sn-glycerol 3-phosphate  (cytoplasm)
   Genes: PSTZOBELL_RS14920 or PSTZOBELL_RS20635 or PSTZOBELL_RS14670

37. Lysophospholipase L1 (2-acylglycerophosphotidate, n-C14:0), EC 3.1.1.5
   1-tetradecanoyl-sn-glycerol 3-phosphate + H2O → Glycerol 3-phosphate + H+ + tetradecanoate (n-C14:0)  (cytoplasm)
   Genes: PSTZOBELL_RS07790

38. glycerol-3-phosphate acyltransferase (C14:1), EC 2.3.1.15
   Glycerol 3-phosphate + cis-tetradec-7-enoyl-[acyl-carrier protein] (n-C14:1) → 1-tetradec-7-enoyl-sn-glycerol 3-phosphate + acyl carrier protein  (cytoplasm)
   Genes: PSTZOBELL_RS13185 or (PSTZOBELL_RS12780 and PSTZOBELL_RS12275)

39. 1-tetradec-7-enoyl-sn-glycerol 3-phosphate O-acyltransferase (n-C14:1), EC 2.3.1.51
   1-tetradec-7-enoyl-sn-glycerol 3-phosphate + cis-tetradec-7-enoyl-[acyl-carrier protein] (n-C14:1) → acyl carrier protein + 1,2-ditetradec-7-enoyl-sn-glycerol 3-phosphate  (cytoplasm)
   Genes: PSTZOBELL_RS20635 or PSTZOBELL_RS14670 or PSTZOBELL_RS14920

40. CDP-diacylglycerol synthetase (n-C14:1), EC 2.7.7.41
   CTP + H+ + 1,2-ditetradec-7-enoyl-sn-glycerol 3-phosphate → CDP-1,2-ditetradec-7-enoylglycerol + Diphosphate  (cytoplasm)
   Genes: PSTZOBELL_RS14675 or PSTZOBELL_RS20185

41. Phosphatidylglycerol synthase (n-C14:1), EC 2.7.8.5
   CDP-1,2-ditetradec-7-enoylglycerol + Glycerol 3-phosphate → CMP + H+ + Phosphatidylglycerophosphate (ditetradec-7-enoyl, n-C14:1)  (cytoplasm)
   Genes: PSTZOBELL_RS14665 or PSTZOBELL_RS17230

42. phosphatidylglycerol phosphate phosphatase (n-C14:1), EC 3.1.3.27
   H2O + Phosphatidylglycerophosphate (ditetradec-7-enoyl, n-C14:1) → Phosphatidylglycerol (ditetradec-7-enoyl, n-C14:1) + phosphate  (cytoplasm)
   Genes: PSTZOBELL_RS05995 or PSTZOBELL_RS06775

43. Phosphatidylserine syntase (n-C14:1), EC 2.7.8.8
   CDP-1,2-ditetradec-7-enoylglycerol + L-serine → CMP + H+ + phosphatidylserine (ditetradec-7-enoyl, n-C14:1)  (cytoplasm)
   Genes: PSTZOBELL_RS00755

44. Phosphatidylserine decarboxylase (n-C14:1), EC 4.1.1.65
   H+ + phosphatidylserine (ditetradec-7-enoyl, n-C14:1) → CO2 + phosphatidylethanolamine (ditetradec-7-enoyl, n-C14:1)  (cytoplasm)
   Genes: PSTZOBELL_RS18085

45. Lysophospholipase L1 (2-acylglycerophosphotidate, n-C14:1), EC 3.1.1.5
   1-tetradec-7-enoyl-sn-glycerol 3-phosphate + H2O → Glycerol 3-phosphate + H+ + tetradecenoate (n-C14:1)  (cytoplasm)
   Genes: PSTZOBELL_RS07790

46. glycerol-3-phosphate acyltransferase (C16:0), EC 2.3.1.15
   Glycerol 3-phosphate + Palmitoyl-ACP (n-C16:0ACP) → 1-hexadecanoyl-sn-glycerol 3-phosphate + acyl carrier protein  (cytoplasm)
   Genes: PSTZOBELL_RS13185 or (PSTZOBELL_RS12275 and PSTZOBELL_RS12780)

47. palmitoyl-1-acylglycerol-3-phosphate O-acyltransferase, EC 2.3.1.51
   1-hexadecanoyl-sn-glycerol 3-phosphate + Palmitoyl-CoA (n-C16:0CoA) → CoA + 1,2-dihexadecanoyl-sn-glycerol 3-phosphate  (cytoplasm)
   Genes: PSTZOBELL_RS14920 or PSTZOBELL_RS14670 or PSTZOBELL_RS20635

48. CDP-diacylglycerol synthetase (n-C16:0), EC 2.7.7.41
   CTP + H+ + 1,2-dihexadecanoyl-sn-glycerol 3-phosphate → CDP-1,2-dihexadecanoylglycerol + Diphosphate  (cytoplasm)
   Genes: PSTZOBELL_RS20185 or PSTZOBELL_RS14675

49. Phosphatidylglycerol synthase (n-C16:0), EC 2.7.8.5
   CDP-1,2-dihexadecanoylglycerol + Glycerol 3-phosphate → CMP + H+ + Phosphatidylglycerophosphate (dihexadecanoyl, n-C16:0)  (cytoplasm)
   Genes: PSTZOBELL_RS14665 or PSTZOBELL_RS17230

50. phosphatidylglycerol phosphate phosphatase (n-C16:0), EC 3.1.3.27
   H2O + Phosphatidylglycerophosphate (dihexadecanoyl, n-C16:0) → Phosphatidylglycerol (dihexadecanoyl, n-C16:0) + phosphate  (cytoplasm)
   Genes: PSTZOBELL_RS06775 or PSTZOBELL_RS05995

51. Phosphatidylserine syntase (n-C16:0), EC 2.7.8.8
   CDP-1,2-dihexadecanoylglycerol + L-serine → CMP + H+ + phosphatidylserine (dihexadecanoyl, n-C16:0)  (cytoplasm)
   Genes: PSTZOBELL_RS00755

52. Phosphatidylserine decarboxylase (n-C16:0), EC 4.1.1.65
   H+ + phosphatidylserine (dihexadecanoyl, n-C16:0) → CO2 + phosphatidylethanolamine (dihexadecanoyl, n-C16:0)  (cytoplasm)
   Genes: PSTZOBELL_RS18085

53. 1-hexadecanoyl-sn-glycerol 3-phosphate O-acyltransferase (n-C16:0), EC 2.3.1.51
   1-hexadecanoyl-sn-glycerol 3-phosphate + Palmitoyl-ACP (n-C16:0ACP) → acyl carrier protein + 1,2-dihexadecanoyl-sn-glycerol 3-phosphate  (cytoplasm)
   Genes: PSTZOBELL_RS20635 or PSTZOBELL_RS14670 or PSTZOBELL_RS14920

54. Lysophospholipase L1 (2-acylglycerophosphotidate, n-C16:0), EC 3.1.1.5
   1-hexadecanoyl-sn-glycerol 3-phosphate + H2O → Glycerol 3-phosphate + H+ + Hexadecanoate (n-C16:0)  (cytoplasm)
   Genes: PSTZOBELL_RS07790

55. glycerol-3-phosphate acyltransferase (C16:1), EC 2.3.1.15
   Glycerol 3-phosphate + cis-hexadec-9-enoyl-[acyl-carrier protein] (n-C16:1) → 1-hexadec-9-enoyl-sn-glycerol 3-phosphate + acyl carrier protein  (cytoplasm)
   Genes: PSTZOBELL_RS13185 or (PSTZOBELL_RS12275 and PSTZOBELL_RS12780)

56. 1-hexadec-7-enoyl-sn-glycerol 3-phosphate O-acyltransferase (n-C16:1), EC 2.3.1.51
   1-hexadec-9-enoyl-sn-glycerol 3-phosphate + cis-hexadec-9-enoyl-[acyl-carrier protein] (n-C16:1) → acyl carrier protein + 1,2-dihexadec-9-enoyl-sn-glycerol 3-phosphate  (cytoplasm)
   Genes: PSTZOBELL_RS14670 or PSTZOBELL_RS20635 or PSTZOBELL_RS14920

57. CDP-diacylglycerol synthetase (n-C16:1), EC 2.7.7.41
   CTP + H+ + 1,2-dihexadec-9-enoyl-sn-glycerol 3-phosphate → CDP-1,2-dihexadec-9-enoylglycerol + Diphosphate  (cytoplasm)
   Genes: PSTZOBELL_RS14675 or PSTZOBELL_RS20185

58. Phosphatidylglycerol synthase (n-C16:1), EC 2.7.8.5
   CDP-1,2-dihexadec-9-enoylglycerol + Glycerol 3-phosphate → CMP + H+ + Phosphatidylglycerophosphate (dihexadec-9-enoyl, n-C16:1)  (cytoplasm)
   Genes: PSTZOBELL_RS17230 or PSTZOBELL_RS14665

59. phosphatidylglycerol phosphate phosphatase (n-C16:1), EC 3.1.3.27
   H2O + Phosphatidylglycerophosphate (dihexadec-9-enoyl, n-C16:1) → Phosphatidylglycerol (dihexadec-9-enoyl, n-C16:1) + phosphate  (cytoplasm)
   Genes: PSTZOBELL_RS05995 or PSTZOBELL_RS06775

60. Phosphatidylserine syntase (n-C16:1), EC 2.7.8.8
   CDP-1,2-dihexadec-9-enoylglycerol + L-serine → CMP + H+ + phosphatidylserine (dihexadec-9-enoyl, n-C16:1)  (cytoplasm)
   Genes: PSTZOBELL_RS00755

61. Phosphatidylserine decarboxylase (n-C16:1), EC 4.1.1.65
   H+ + phosphatidylserine (dihexadec-9-enoyl, n-C16:1) → CO2 + phosphatidylethanolamine (dihexadec-9enoyl, n-C16:1)  (cytoplasm)
   Genes: PSTZOBELL_RS18085

62. Lysophospholipase L1 (2-acylglycerophosphotidate, n-C16:1), EC 3.1.1.5
   1-hexadec-9-enoyl-sn-glycerol 3-phosphate + H2O → Glycerol 3-phosphate + H+ + Hexadecenoate (n-C16:1)  (cytoplasm)
   Genes: PSTZOBELL_RS07790

63. glycerol-3-phosphate acyltransferase (C18:0), EC 2.3.1.15
   Glycerol 3-phosphate + Octadecanoyl-ACP (n-C18:0ACP) → 1-octadecanoyl-sn-glycerol 3-phosphate + acyl carrier protein  (cytoplasm)
   Genes: PSTZOBELL_RS13185 or (PSTZOBELL_RS12275 and PSTZOBELL_RS12780)

64. stearoyl-1-acylglycerol-3-phosphate O-acyltransferase, EC 2.3.1.51
   1-octadecanoyl-sn-glycerol 3-phosphate + Stearoyl-CoA (n-C18:0CoA) → CoA + 1,2-dioctadecanoyl-sn-glycerol 3-phosphate  (cytoplasm)
   Genes: PSTZOBELL_RS14670 or PSTZOBELL_RS20635 or PSTZOBELL_RS14920

65. CDP-diacylglycerol synthetase (n-C18:0), EC 2.7.7.41
   CTP + H+ + 1,2-dioctadecanoyl-sn-glycerol 3-phosphate → CDP-1,2-dioctadecanoylglycerol + Diphosphate  (cytoplasm)
   Genes: PSTZOBELL_RS14675 or PSTZOBELL_RS20185

66. Phosphatidylglycerol synthase (n-C18:0), EC 2.7.8.5
   CDP-1,2-dioctadecanoylglycerol + Glycerol 3-phosphate → CMP + H+ + Phosphatidylglycerophosphate (dioctadecanoyl, n-C18:0)  (cytoplasm)
   Genes: PSTZOBELL_RS14665 or PSTZOBELL_RS17230

67. phosphatidylglycerol phosphate phosphatase (n-C18:0), EC 3.1.3.27
   H2O + Phosphatidylglycerophosphate (dioctadecanoyl, n-C18:0) → Phosphatidylglycerol (dioctadecanoyl, n-C18:0) + phosphate  (cytoplasm)
   Genes: PSTZOBELL_RS05995 or PSTZOBELL_RS06775

68. Phosphatidylserine syntase (n-C18:0), EC 2.7.8.8
   CDP-1,2-dioctadecanoylglycerol + L-serine → CMP + H+ + phosphatidylserine (dioctadecanoyl, n-C18:0)  (cytoplasm)
   Genes: PSTZOBELL_RS00755

69. Phosphatidylserine decarboxylase (n-C18:0), EC 4.1.1.65
   H+ + phosphatidylserine (dioctadecanoyl, n-C18:0) → CO2 + phosphatidylethanolamine (dioctadecanoyl, n-C18:0)  (cytoplasm)
   Genes: PSTZOBELL_RS18085

70. 1-octadecanoyl-sn-glycerol 3-phosphate O-acyltransferase (n-C18:0), EC 2.3.1.51
   1-octadecanoyl-sn-glycerol 3-phosphate + Octadecanoyl-ACP (n-C18:0ACP) → acyl carrier protein + 1,2-dioctadecanoyl-sn-glycerol 3-phosphate  (cytoplasm)
   Genes: PSTZOBELL_RS14920 or PSTZOBELL_RS14670 or PSTZOBELL_RS20635

71. Lysophospholipase L1 (2-acylglycerophosphotidate, n-C18:0), EC 3.1.1.5
   1-octadecanoyl-sn-glycerol 3-phosphate + H2O → Glycerol 3-phosphate + H+ + octadecanoate (n-C18:0)  (cytoplasm)
   Genes: PSTZOBELL_RS07790

72. glycerol-3-phosphate acyltransferase (C18:1), EC 2.3.1.15
   Glycerol 3-phosphate + cis-octadec-11-enoyl-[acyl-carrier protein] (n-C18:1) → 1-octadec-11-enoyl-sn-glycerol 3-phosphate + acyl carrier protein  (cytoplasm)
   Genes: PSTZOBELL_RS13185 or (PSTZOBELL_RS12780 and PSTZOBELL_RS12275)

73. 1-octadec-7-enoyl-sn-glycerol 3-phosphate O-acyltransferase (n-C18:1), EC 2.3.1.51
   1-octadec-11-enoyl-sn-glycerol 3-phosphate + cis-octadec-11-enoyl-[acyl-carrier protein] (n-C18:1) → acyl carrier protein + 1,2-dioctadec-11-enoyl-sn-glycerol 3-phosphate  (cytoplasm)
   Genes: PSTZOBELL_RS14670 or PSTZOBELL_RS20635 or PSTZOBELL_RS14920

74. CDP-diacylglycerol synthetase (n-C18:1), EC 2.7.7.41
   CTP + H+ + 1,2-dioctadec-11-enoyl-sn-glycerol 3-phosphate → CDP-1,2-dioctadec-11-enoylglycerol + Diphosphate  (cytoplasm)
   Genes: PSTZOBELL_RS20185 or PSTZOBELL_RS14675

75. Phosphatidylglycerol synthase (n-C18:1), EC 2.7.8.5
   CDP-1,2-dioctadec-11-enoylglycerol + Glycerol 3-phosphate → CMP + H+ + Phosphatidylglycerophosphate (dioctadec-11-enoyl, n-C18:1)  (cytoplasm)
   Genes: PSTZOBELL_RS14665 or PSTZOBELL_RS17230

76. phosphatidylglycerol phosphate phosphatase (n-C18:1), EC 3.1.3.27
   H2O + Phosphatidylglycerophosphate (dioctadec-11-enoyl, n-C18:1) → Phosphatidylglycerol (dioctadec-11-enoyl, n-C18:1) + phosphate  (cytoplasm)
   Genes: PSTZOBELL_RS06775 or PSTZOBELL_RS05995

77. Phosphatidylserine syntase (n-C18:1), EC 2.7.8.8
   CDP-1,2-dioctadec-11-enoylglycerol + L-serine → CMP + H+ + phosphatidylserine (dioctadec-11-enoyl, n-C18:1)  (cytoplasm)
   Genes: PSTZOBELL_RS00755

78. Phosphatidylserine decarboxylase (n-C18:1), EC 4.1.1.65
   H+ + phosphatidylserine (dioctadec-11-enoyl, n-C18:1) → CO2 + phosphatidylethanolamine (dioctadec-11-enoyl, n-C18:1)  (cytoplasm)
   Genes: PSTZOBELL_RS18085

79. Lysophospholipase L1 (2-acylglycerophosphotidate, n-C18:1), EC 3.1.1.5
   1-octadec-11-enoyl-sn-glycerol 3-phosphate + H2O → Glycerol 3-phosphate + H+ + octadecenoate (n-C18:1)  (cytoplasm)
   Genes: PSTZOBELL_RS07790

80. anteisopentadecanoyl-glycerol-3-phosphate O-acyltransferase, EC 2.3.1.15
   fa4coa,Anteiso-C15:0 CoA Anteisopentadecanoyl-CoA + Glycerol 3-phosphate + H+ → 1-anteisopentadecanoyl-sn-glycerol 3-phosphate (12-methyl-tetradecanoyl, anteiso-C15) + CoA  (cytoplasm)
   Genes: PSTZOBELL_RS13185 or (PSTZOBELL_RS12275 and PSTZOBELL_RS12780)

81. anteisopentadecanoyl-1-acylglycerol-3-phosphate O-acyltransferase, EC 2.3.1.51
   1-anteisopentadecanoyl-sn-glycerol 3-phosphate (12-methyl-tetradecanoyl, anteiso-C15) + fa4coa,Anteiso-C15:0 CoA Anteisopentadecanoyl-CoA → CoA + H+ + 1,2-dianteisopentadecanoyl-sn-glycerol 3-phosphate (12-methyl-tetradecanoyl, anteiso-C15)  (cytoplasm)
   Genes: PSTZOBELL_RS14920 or PSTZOBELL_RS14670 or PSTZOBELL_RS20635

82. anteisopentadecanoyl-phosphatidate cytidylyltransferase, EC 2.7.7.41
   CTP + H+ + 1,2-dianteisopentadecanoyl-sn-glycerol 3-phosphate (12-methyl-tetradecanoyl, anteiso-C15) → CDP-1,2-dianteisopentadecanoylglycerol (12-methyl-tetradecanoyl, anteiso-C15) + Diphosphate  (cytoplasm)
   Genes: PSTZOBELL_RS20185 or PSTZOBELL_RS14675

83. anteisopentadecanoyl-CDPdiacylglycerolsn-glycerol-3-phosphate 3-phosphatidyltransferase, EC 2.7.8.5
   CDP-1,2-dianteisopentadecanoylglycerol (12-methyl-tetradecanoyl, anteiso-C15) + Glycerol 3-phosphate → CMP + H+ + Phosphatidylglycerophosphate (12-methyl-tetradecanoyl, anteiso-C15)  (cytoplasm)
   Genes: PSTZOBELL_RS17230 or PSTZOBELL_RS14665

84. anteisopentadecanoyl-Phosphatidylglycerophosphate phosphohydrolase, EC 3.1.3.27
   H2O + Phosphatidylglycerophosphate (12-methyl-tetradecanoyl, anteiso-C15) → Phosphatidylglycerol (12-methyl-tetradecanoyl, anteiso-C15) + phosphate  (cytoplasm)
   Genes: PSTZOBELL_RS06775 or PSTZOBELL_RS05995

85. anteisopentadecanoyl-CDPdiacylglycerol-serine O-phosphatidyltransferase, EC 2.7.8.8
   CDP-1,2-dianteisopentadecanoylglycerol (12-methyl-tetradecanoyl, anteiso-C15) + L-serine → CMP + H+ + Phosphatidylserine (12-methyl-tetradecanoyl, anteiso-C15)  (cytoplasm)
   Genes: PSTZOBELL_RS00755

86. anteisopentadecanoyl-phosphatidylserine decarboxylase, EC 4.1.1.65
   H+ + Phosphatidylserine (12-methyl-tetradecanoyl, anteiso-C15) → CO2 + Phosphatidylethanolamine (12-methyl-tetradecanoyl, anteiso-C15)  (cytoplasm)
   Genes: PSTZOBELL_RS18085

87. anteisoheptadecanoyl-glycerol-3-phosphate O-acyltransferase, EC 2.3.1.15
   fa12coa,Anteiso-C17:0 CoA Anteisoheptadecanoyl-CoA + Glycerol 3-phosphate → 1-anteisoheptadecanoyl-sn-glycerol 3-phosphate (14-methyl-hexadecanoyl, anteiso-C17) + CoA  (cytoplasm)
   Genes: PSTZOBELL_RS13185 or (PSTZOBELL_RS12780 and PSTZOBELL_RS12275)

88. anteisoheptadecanoyl-1-acylglycerol-3-phosphate O-acyltransferase, EC 2.3.1.51
   1-anteisoheptadecanoyl-sn-glycerol 3-phosphate (14-methyl-hexadecanoyl, anteiso-C17) + fa12coa,Anteiso-C17:0 CoA Anteisoheptadecanoyl-CoA → CoA + 1,2-dianteisoheptadecanoyl-sn-glycerol 3-phosphate (14-methyl-hexadecanoyl, anteiso-C17)  (cytoplasm)
   Genes: PSTZOBELL_RS20635 or PSTZOBELL_RS14670 or PSTZOBELL_RS14920

89. anteisoheptadecanoyl-phosphatidate cytidylyltransferase, EC 2.7.7.41
   CTP + H+ + 1,2-dianteisoheptadecanoyl-sn-glycerol 3-phosphate (14-methyl-hexadecanoyl, anteiso-C17) → CDP-1,2-dianteisoheptadecanoylglycerol (14-methyl-hexadecanoyl, anteiso-C17) + Diphosphate  (cytoplasm)
   Genes: PSTZOBELL_RS20185 or PSTZOBELL_RS14675

90. anteisoheptadecanoyl-CDPdiacylglycerolsn-glycerol-3-phosphate 3-phosphatidyltransferase, EC 2.7.8.5
   CDP-1,2-dianteisoheptadecanoylglycerol (14-methyl-hexadecanoyl, anteiso-C17) + Glycerol 3-phosphate → CMP + H+ + Phosphatidylglycerophosphate (14-methyl-hexadecanoyl, anteiso-C17)  (cytoplasm)
   Genes: PSTZOBELL_RS14665 or PSTZOBELL_RS17230